One subsystem of AGORA2 Streptococcus pneumoniae BS397, a genome-scale metabolic model of Streptococcus pneumoniae BS397, version 2.01: 8 reactions and 1 gene.

reaction | equation | compartment | EC | gene rule | PMID
a-galactosidase (melibiose) | Water + Melibiose -> D-Galactose + D-glucose | cytosol | 3.2.1.22 | CGSSPBS397_RS15920 | -
a-galactosidase (stachyose) | Water + Stachyose <-> D-Galactose + Raffinose | cytosol | 3.2.1.22 | CGSSPBS397_RS15920 | -
Raffinose galactohydrolase | Water + Raffinose -> D-Galactose + Sucrose | cytosol | 3.2.1.22 | CGSSPBS397_RS15920 | -
sucrose hydrolyzing enzyme | Water + Sucrose -> D-Fructose + D-glucose | cytosol | 3.2.1.26 | - | -
Inulin degradation by beta-2->1-fructanase | 29 Water + Chicory inulin -> 29 D-Fructose + D-glucose | cytosol | - | - | -
Beta-2-1 fructan degradation, extracellular | 2 Water + Kestose (2 fru, 1 glc inulin-type fructo-oligosaccharide) -> 2 D-Fructose + D-glucose | extracellular space | 3.2.1.65 | - | -
Beta-2-1 fructan degradation, extracellular | 4 Water + Kestopentaose (4 fru, 1 glc inulin-type fructo-oligosaccharide) -> 4 D-Fructose + D-glucose | extracellular space | 3.2.1.65 | - | -
Beta-2-1 fructan degradation, extracellular | 3 Water + Kestotetraose (3 fru, 1 glc inulin-type fructo-oligosaccharide) -> 3 D-Fructose + D-glucose | extracellular space | 3.2.1.65 | - | -

Subsystem: Plant polysaccharide degradation